Phenylalanine metabolism in Lactiplantibacillus plantarum
Subsystem of Lactobacillus plantarum strain RI-393 (Tjmoutinho/Lactobacillus), a genome-scale metabolic model of Lactiplantibacillus plantarum. It holds 3 reactions and 4 genes.
The model file names no subsystems; reactions are grouped by the subsystem or pathway that their identifiers have in BiGG, VMH, KEGG or MetaCyc, so a group may be only a fragment of its pathway.

1. 2-phenylacetamide amidohydrolase (rxn01843_c), EC 3.5.1.4
   H2O + H+ + 2-Phenylacetamide ⇌ NH3 + PACT  (cytosol)
   Genes: 1590_._620_._peg_._912

2. acetaldehyde:NAD+ oxidoreductase (CoA-acetylating) (rxn00171_c), EC 1.2.1.10
   NAD + CoA + Acetaldehyde ⇌ NADH + Acetyl-CoA + H+  (cytosol)
   Genes: 1590_._620_._peg_._123 or 1590_._620_._peg_._319

3. L-Phenylalanine:2-oxoglutarate aminotransferase (rxn00493_c), EC 2.6.1.1, 2.6.1.5, 2.6.1.57
   2-Oxoglutarate + L-Phenylalanine ⇌ L-Glutamate + Phenylpyruvate  (cytosol)
   Genes: 1590_._620_._peg_._1638